Valine, leucine and isoleucine degradation - Bacillus subtilis PY79
KEGG pathway bsp00280
Organism: Bacillus subtilis PY79 (Prokaryotes > Bacteria > Bacilli > Bacillus)
Genes are placed on KEGG's reference pathway by orthology. The organism may not use every step.
Class: Metabolism > Amino acid metabolism

Leucine degradation, leucine => acetoacetate + acetyl-CoA (module M00036, partly present):
(1) L-Leucine <=> 4-Methyl-2-oxopentanoate. L-Leucine + 2-Oxoglutarate <=> 4-Methyl-2-oxopentanoate + L-Glutamate (R01090, EC 2.6.1.42). Catalysed by branched-chain amino acid aminotransferase: U712_01215, U712_19475.
(2) 4-Methyl-2-oxopentanoate + Enzyme N6-(lipoyl)lysine => [Dihydrolipoyllysine-residue (2-methylpropanoyl)transferase] S-(3-methylbutanoyl)dihydrolipoyllysine. 4-Methyl-2-oxopentanoate + Thiamin diphosphate <=> 3-Methyl-1-hydroxybutyl-ThPP + CO2 (R07601, EC 1.2.4.4). Catalysed by 2-oxoisovalerate dehydrogenase E1 component subunit alpha: U712_11720; 2-oxoisovalerate dehydrogenase E1 component subunit beta: U712_11715. Then: 3-Methyl-1-hydroxybutyl-ThPP + Enzyme N6-(lipoyl)lysine <=> [Dihydrolipoyllysine-residue (2-methylpropanoyl)transferase] S-(3-methylbutanoyl)dihydrolipoyllysine + Thiamin diphosphate (R07602, EC 1.2.4.4). Catalysed by 2-oxoisovalerate dehydrogenase E1 component subunit alpha: U712_11720; 2-oxoisovalerate dehydrogenase E1 component subunit beta: U712_11715.
(3) [Dihydrolipoyllysine-residue (2-methylpropanoyl)transferase] S-(3-methylbutanoyl)dihydrolipoyllysine => 3-Methylbutanoyl-CoA + Enzyme N6-(dihydrolipoyl)lysine. 3-Methylbutanoyl-CoA + Enzyme N6-(dihydrolipoyl)lysine <=> CoA + [Dihydrolipoyllysine-residue (2-methylpropanoyl)transferase] S-(3-methylbutanoyl)dihydrolipoyllysine (R04097, EC 2.3.1.168). Catalysed by 2-oxoisovalerate dehydrogenase E2 component (dihydrolipoyl transacylase): U712_11710.
(4) Enzyme N6-(dihydrolipoyl)lysine => Enzyme N6-(lipoyl)lysine. Enzyme N6-(dihydrolipoyl)lysine + NAD+ <=> Enzyme N6-(lipoyl)lysine + NADH + H+ (R07618, EC 1.8.1.4). Catalysed by dihydrolipoyl dehydrogenase: U712_04100, U712_07680, U712_11725.
(5) From the product of step 3: 3-Methylbutanoyl-CoA => 3-Methylcrotonyl-CoA. Reaction R04095. No gene is listed for this step.
(6) 3-Methylcrotonyl-CoA => 3-Methylglutaconyl-CoA. Reaction R04138. No gene is listed for this step.
(7) 3-Methylglutaconyl-CoA <=> (S)-3-Hydroxy-3-methylglutaryl-CoA. Reaction R02085. No gene is listed for this step.
(8) (S)-3-Hydroxy-3-methylglutaryl-CoA => Acetoacetate. (S)-3-Hydroxy-3-methylglutaryl-CoA <=> Acetyl-CoA + Acetoacetate (R01360, EC 4.1.3.4). Catalysed by hydroxymethylglutaryl-CoA lyase: U712_09600.

Further reactions:
- Propanoyl-CoA => (S)-Methylmalonyl-CoA. ATP + Propanoyl-CoA + HCO3- <=> ADP + Orthophosphate + (S)-Methylmalonyl-CoA (R01859, EC 6.4.1.3). Catalysed by propionyl-CoA carboxylase beta subunit: U712_11655.
- (S)-Methylmalonyl-CoA <=> (R)-Methylmalonyl-CoA. (R)-Methylmalonyl-CoA <=> (S)-Methylmalonyl-CoA (R02765, EC 5.1.99.1). Catalysed by methylmalonyl-CoA/ethylmalonyl-CoA epimerase: U712_11660.
- L-Leucine <=> 4-Methyl-2-oxopentanoate. L-Leucine + H2O + NAD+ <=> 4-Methyl-2-oxopentanoate + Ammonia + NADH + H+ (R01088, EC 1.4.1.9). Catalysed by leucine dehydrogenase: U712_11735.
- 3-Methyl-2-oxobutanoic acid + Thiamin diphosphate => 2-Methyl-1-hydroxypropyl-ThPP. 3-Methyl-2-oxobutanoic acid + Thiamin diphosphate <=> 2-Methyl-1-hydroxypropyl-ThPP + CO2 (R07599, EC 1.2.4.4). Catalysed by 2-oxoisovalerate dehydrogenase E1 component subunit alpha: U712_11720; 2-oxoisovalerate dehydrogenase E1 component subunit beta: U712_11715.
- 2-Methyl-1-hydroxypropyl-ThPP + Enzyme N6-(lipoyl)lysine <=> [Dihydrolipoyllysine-residue (2-methylpropanoyl)transferase] S-(2-methylpropanoyl)dihydrolipoyllysine + Thiamin diphosphate (R07600, EC 1.2.4.4). Catalysed by 2-oxoisovalerate dehydrogenase E1 component subunit alpha: U712_11720; 2-oxoisovalerate dehydrogenase E1 component subunit beta: U712_11715.
- (S)-3-Methyl-2-oxopentanoic acid + Thiamin diphosphate => 2-Methyl-1-hydroxybutyl-ThPP. (S)-3-Methyl-2-oxopentanoic acid + Thiamin diphosphate <=> 2-Methyl-1-hydroxybutyl-ThPP + CO2 (R07603, EC 1.2.4.4). Catalysed by 2-oxoisovalerate dehydrogenase E1 component subunit alpha: U712_11720; 2-oxoisovalerate dehydrogenase E1 component subunit beta: U712_11715.
- Enzyme N6-(lipoyl)lysine + 2-Methyl-1-hydroxybutyl-ThPP => [Dihydrolipoyllysine-residue (2-methylpropanoyl)transferase] S-(2-methylbutanoyl)dihydrolipoyllysine + Thiamin diphosphate. 2-Methyl-1-hydroxybutyl-ThPP + Enzyme N6-(lipoyl)lysine <=> [Dihydrolipoyllysine-residue (2-methylpropanoyl)transferase] S-(2-methylbutanoyl)dihydrolipoyllysine + Thiamin diphosphate (R07604, EC 1.2.4.4). Catalysed by 2-oxoisovalerate dehydrogenase E1 component subunit alpha: U712_11720; 2-oxoisovalerate dehydrogenase E1 component subunit beta: U712_11715.
- [Dihydrolipoyllysine-residue (2-methylpropanoyl)transferase] S-(2-methylbutanoyl)dihydrolipoyllysine => (S)-2-Methylbutanoyl-CoA + Enzyme N6-(dihydrolipoyl)lysine. (S)-2-Methylbutanoyl-CoA + Enzyme N6-(dihydrolipoyl)lysine <=> CoA + [Dihydrolipoyllysine-residue (2-methylpropanoyl)transferase] S-(2-methylbutanoyl)dihydrolipoyllysine (R03174, EC 2.3.1.168). Catalysed by 2-oxoisovalerate dehydrogenase E2 component (dihydrolipoyl transacylase): U712_11710.
- (S)-2-Methylbutanoyl-CoA => 2-Methylbut-2-enoyl-CoA. (S)-2-Methylbutanoyl-CoA + Acceptor <=> 2-Methylbut-2-enoyl-CoA + Reduced acceptor (R03172, EC 1.3.8.1). Catalysed by butyryl-CoA dehydrogenase: U712_18730.
- 2-Methylacetoacetyl-CoA => Propanoyl-CoA + Acetyl-CoA. Propanoyl-CoA + Acetyl-CoA <=> CoA + 2-Methylacetoacetyl-CoA (R00927, EC 2.3.1.16). Catalysed by acetyl-CoA acyltransferase: U712_16400.
- Acetyl-CoA <=> Acetoacetyl-CoA. 2 Acetyl-CoA <=> CoA + Acetoacetyl-CoA (R00238, EC 2.3.1.16, 2.3.1.9). Catalysed by acetyl-CoA C-acetyltransferase: U712_05285, U712_11780; acetyl-CoA acyltransferase: U712_16400.
- [Dihydrolipoyllysine-residue (2-methylpropanoyl)transferase] S-(2-methylpropanoyl)dihydrolipoyllysine => 2-Methylpropanoyl-CoA + Enzyme N6-(dihydrolipoyl)lysine. 2-Methylpropanoyl-CoA + Enzyme N6-(dihydrolipoyl)lysine <=> CoA + [Dihydrolipoyllysine-residue (2-methylpropanoyl)transferase] S-(2-methylpropanoyl)dihydrolipoyllysine (R02662, EC 2.3.1.168). Catalysed by 2-oxoisovalerate dehydrogenase E2 component (dihydrolipoyl transacylase): U712_11710.
- 2-Methylpropanoyl-CoA => 2-Methylprop-2-enoyl-CoA. 2-Methylpropanoyl-CoA + Acceptor <=> 2-Methylprop-2-enoyl-CoA + Reduced acceptor (R02661, EC 1.3.8.1). Catalysed by butyryl-CoA dehydrogenase: U712_18730.
- (S)-Methylmalonate semialdehyde => Methylmalonate. (S)-Methylmalonate semialdehyde + NAD+ + H2O <=> Methylmalonate + NADH + H+ (R03869, EC 1.2.1.3). Catalysed by aldehyde dehydrogenase (NAD+): U712_10180, U712_19145, U712_19615, U712_20165.
- Acetoacetate <=> Acetoacetyl-CoA. Succinyl-CoA + Acetoacetate <=> Succinate + Acetoacetyl-CoA (R00410, EC 2.8.3.5). Catalysed by 3-oxoacid CoA-transferase subunit A: U712_19700; 3-oxoacid CoA-transferase subunit B: U712_19695.
- L-Valine <=> 3-Methyl-2-oxobutanoic acid. L-Valine + 2-Oxoglutarate <=> 3-Methyl-2-oxobutanoic acid + L-Glutamate (R01214, EC 2.6.1.42). Catalysed by branched-chain amino acid aminotransferase: U712_01215, U712_19475.
- L-Valine <=> 3-Methyl-2-oxobutanoic acid. L-Valine + H2O + NAD+ <=> 3-Methyl-2-oxobutanoic acid + Ammonia + NADH + H+ (R01434, EC 1.4.1.9). Catalysed by leucine dehydrogenase: U712_11735.
- 2-Methyl-3-oxopropanoate => Propanoyl-CoA. 2-Methyl-3-oxopropanoate + CoA + NAD+ <=> Propanoyl-CoA + CO2 + NADH + H+ (R00922, EC 1.2.1.27). Catalysed by malonate-semialdehyde dehydrogenase (acetylating) / methylmalonate-semialdehyde dehydrogenase: U712_20110.
- L-Isoleucine => (S)-3-Methyl-2-oxopentanoic acid. L-Isoleucine + H2O + Oxygen <=> (S)-3-Methyl-2-oxopentanoic acid + Ammonia + Hydrogen peroxide (R02197, EC 1.4.3.2). Catalysed by L-amino-acid oxidase: U712_10020.
- L-Isoleucine <=> (S)-3-Methyl-2-oxopentanoic acid. L-Isoleucine + 2-Oxoglutarate <=> (S)-3-Methyl-2-oxopentanoic acid + L-Glutamate (R02199, EC 2.6.1.42). Catalysed by branched-chain amino acid aminotransferase: U712_01215, U712_19475.
- L-3-Aminoisobutanoate <=> (S)-Methylmalonate semialdehyde. L-3-Aminoisobutanoate + 2-Oxoglutarate <=> (S)-Methylmalonate semialdehyde + L-Glutamate (R04188, EC 2.6.1.22). Catalysed by 4-aminobutyrate aminotransferase / (S)-3-amino-2-methylpropionate transaminase / 5-aminovalerate transaminase: U712_02025.

Compounds on the reference map, across all species:
Acetyl-CoA; Thiamin diphosphate; Succinyl-CoA; Propanoyl-CoA; L-Leucine; 3-Methyl-2-oxobutanoic acid; Acetoacetate; L-Valine; 4-Methyl-2-oxopentanoate; Acetoacetyl-CoA; 2-Methyl-3-oxopropanoate; (S)-3-Hydroxy-3-methylglutaryl-CoA; L-Isoleucine; 2-Methylpropanoyl-CoA; (S)-3-Methyl-2-oxopentanoic acid; (S)-Methylmalonyl-CoA; (R)-3-Amino-2-methylpropanoate; (R)-Methylmalonyl-CoA; Methylmalonate; 3-Methylbutanoyl-CoA; 3-Methylcrotonyl-CoA; 3-Methylglutaconyl-CoA; L-3-Aminoisobutanoate; 2-Methylacetoacetyl-CoA; 2-Methylbut-2-enoyl-CoA; 2-Methylprop-2-enoyl-CoA; (2S,3S)-3-Hydroxy-2-methylbutanoyl-CoA; Branched chain fatty acid; 3-Hydroxyisovaleryl-CoA; (S)-3-Hydroxyisobutyryl-CoA; (S)-3-Hydroxyisobutyrate; (S)-Methylmalonate semialdehyde; Enzyme N6-(lipoyl)lysine; Enzyme N6-(dihydrolipoyl)lysine; 3-Methyl-1-hydroxybutyl-ThPP; [Dihydrolipoyllysine-residue (2-methylpropanoyl)transferase] S-(3-methylbutanoyl)dihydrolipoyllysine; 2-Methyl-1-hydroxypropyl-ThPP; [Dihydrolipoyllysine-residue (2-methylpropanoyl)transferase] S-(2-methylpropanoyl)dihydrolipoyllysine; 2-Methyl-1-hydroxybutyl-ThPP; [Dihydrolipoyllysine-residue (2-methylpropanoyl)transferase] S-(2-methylbutanoyl)dihydrolipoyllysine; (S)-2-Methylbutanoyl-CoA; 3-Hydroxyisovalerate

Related pathways:
- Citrate cycle (TCA cycle); Pyrimidine metabolism; Valine, leucine and isoleucine biosynthesis; Propanoate metabolism; Terpenoid backbone biosynthesis
